One subsystem of Generated by homology with MetaCyc database (JunGeng/Microbiota-D3), a genome-scale metabolic model of Anaerostipes caccae L1-92: 3 reactions and 3 genes.

1. glutamate 5-kinase;gamma-glutamyl kinase, EC 2.7.2.11
   ATP + L-glutamate → ADP + gamma-L-glutamyl 5-phosphate  (system)
   Genes: proB [WP_009289782.1]

2. glutamate-5-semialdehyde dehydrogenase;gamma-glutamyl phosphate reductase, EC 1.2.1.41
   gamma-L-glutamyl 5-phosphate + NADPH + H+ → L-glutamate-5-semialdehyde + NADP+ + phosphate  (system)
   Genes: WP_006567158.1

3. pyrroline-5-carboxylate reductase;PCA reductase, EC 1.5.1.2
   (S)-1-pyrroline-5-carboxylate + NADH-P-OR-NOP + 2 H+ → NAD(P)+ + L-proline  (system)
   Genes: proC [WP_006565809.1]

Subsystem: L-proline biosynthesis I